EMBL GEMs Xanthomonas massiliensis SN8: Glycine, serine, alanine, and threonine metabolism
Organism: Xanthomonas massiliensis SN8
3 reactions and 3 genes.
The model file names no subsystems; reactions are grouped by the subsystem or pathway that their identifiers have in BiGG, VMH, KEGG or MetaCyc, so a group may be only a fragment of its pathway.

1. Glycine C acetyltransferase  irreversible (GLYATi), EC 2.3.1.37
   L-2-Amino-3-oxobutanoate + CoA -> Acetyl-CoA + Glycine  (cytosol)
   Genes: WP_066097578.1

2. L-allo-Threonine Aldolase (THRA2i), EC 4.1.2.5
   L-Allo-threonine -> Acetaldehyde + Glycine  (cytosol)
   Genes: WP_066098017.1

3. Threonine aldolase (THRAi), EC 4.1.2.5
   L-Threonine -> Acetaldehyde + Glycine  (cytosol)
   Genes: WP_066098017.1 or WP_066098355.1